One subsystem of Clostridium_sp_M62 (aitorres2/Analysis-of-Metabolic-Interactions-in-a-Synthetic-Consortium-Including-Butyrogenic-Gut-Microbes), a genome-scale metabolic model of an organism or community that the file does not name: 19 reactions and 6 genes.

- NAD + Ethanol <=> H+ + NADH + Acetaldehyde in the cytosol. Ethanol:NAD+ oxidoreductase (EC 1.1.1.1), encoded by contig_16_146275_145247.
- Phosphate + Propionyl-CoA <=> CoA + Propionyl phosphate in the cytosol. propanoyl-CoA:phosphate propanoyltransferase (EC 2.3.1.222), encoded by contig_4_169826_168834.
- NAD + Glycerol <=> H+ + NADH + D-Glyceraldehyde in the cytosol. Glycerol:NAD+ oxidoreductase (EC 1.1.1.1), encoded by contig_16_146275_145247 or contig_16_248654_247806 or contig_16_252858_252055.
- NAD + Retinol <=> H+ + NADH + Retinal in the cytosol. Retinol:NAD+ oxidoreductase (EC 1.1.1.1), encoded by contig_16_146275_145247.
- H+ + NADH + Propanal <=> NAD + Optal in the cytosol. Propane-1,3-diol:NAD+ 1-oxidoreductase (EC 1.1.1.1), encoded by contig_16_146275_145247 or contig_36_100739_99648.
- NAD + 2-phenylethanol <=> H+ + NADH + alpha-Tolualdehyde in the cytosol. Phenylethylalcohol:NAD+ oxidoreductase (EC 1.1.1.1), encoded by contig_16_146275_145247.
- H+ + ATP + Isobutyrate <=> ADP + 2-Methylpropionyl phosphate in the cytosol. ATP:branched-chain-fatty-acid 1-phosphotransferase (EC 2.7.2.7, 2.7.2.1, 2.7.2.15, 2.7.2.14), encoded by contig_4_168663_167476.
- NAD + Tyrosol <=> H+ + NADH + 4-Hydroxyphenylacetaldehyde in the cytosol. 4-Hydroxyphenylethanol:NAD+ oxidoreductase (EC 1.1.1.1), encoded by contig_16_146275_145247.
- NAD + 5beta-Cholestane-3alpha,7alpha,26-triol <=> H+ + NADH + 3alpha,7alpha-Dihydroxy-5beta-cholestan-26-al in the cytosol. rxn03282 (EC 1.1.1.1), encoded by contig_16_146275_145247.
- NAD + 3,4-Dihydroxyphenylethyleneglycol <=> H+ + NADH + 3,4-Dihydroxymandelaldehyde in the cytosol. 3,4-Dihydroxyphenylethyleneglycol:NAD+ oxidoreductase (EC 1.1.1.1), encoded by contig_16_146275_145247.
- NAD + Isoamyl alcohol <=> H+ + NADH + 3-Methylbutanal in the cytosol. 3-Methylbutanol:NAD(P) oxidoreductase (EC 1.1.1.1), encoded by contig_16_146275_145247.
- NAD + 1-Naphthalenemethanol <=> H+ + NADH + 1-Naphthaldehyde in the cytosol. 1-hydroxymethylnaphthalene:NAD+ oxidoreductase (EC 1.1.1.1), encoded by contig_16_146275_145247.
- NAD + (2-Naphthyl)methanol <=> H+ + NADH + 2-Naphthaldehyde in the cytosol. (2-naphthyl)methanol:NAD+ oxidoreductase (EC 1.1.1.1), encoded by contig_16_146275_145247.
- H+ + NADH + Chloral hydrate => H2O + NAD + Trichloroethanol in the cytosol. Trichloroethanol:NAD+ oxidoreductase (EC 1.1.1.1), encoded by contig_16_146275_145247.
- H+ + NADH + Aldophosphamide <=> NAD + Alcophosphamide in the cytosol. alcophosphamide:NAD+ oxidoreductase (EC 1.1.1.1), encoded by contig_16_146275_145247.
- NAD + 2-Phenyl-1,3-propanediol monocarbamate <=> H+ + NADH + 3-Carbamoyl-2-phenylpropionaldehyde in the cytosol. 2-phenyl-1,3-propanediol monocarbamate:NAD+ oxidoreductase (EC 1.1.1.1), encoded by contig_16_146275_145247.
- NAD + 4-Hydroxy-5-phenyltetrahydro-1,3-oxazin-2-one <=> H+ + NADH + 5-Phenyl-1,3-oxazinane-2,4-dione in the cytosol. 4-hydroxy-5-phenyltetrahydro-1,3-oxazin-2-one:NAD+ oxidoreductase (EC 1.1.1.1), encoded by contig_16_146275_145247.
- NAD + trans-3-Chloro-2-propene-1-ol <=> H+ + NADH + 3-Chloroallyl aldehyde in the cytosol. trans-3-Chloro-2-propene-1-ol:NAD+ oxidoreductase (EC 1.1.1.1), encoded by contig_16_146275_145247.
- NAD + cis-3-Chloro-2-propene-1-ol <=> H+ + NADH + cis-3-Chloroallyl aldehyde in the cytosol. cis-3-Chloro-2-propene-1-ol:NAD+ oxidoreductase (EC 1.1.1.1), encoded by contig_16_146275_145247.

Genes: contig_16_146275_145247, contig_4_169826_168834, contig_16_248654_247806, contig_16_252858_252055, contig_36_100739_99648, contig_4_168663_167476

Subsystem: (S)-propane-1,2-diol degradation